Methionine Metabolism in an organism or community that the file does not name
Subsystem of 17522 (SBRG/Pseudomonas_putida_GEMs), a genome-scale metabolic model of an organism or community that the file does not name. It holds 13 reactions and 15 genes.
The model file names no subsystems; reactions are grouped by the subsystem or pathway that their identifiers have in BiGG, VMH, KEGG or MetaCyc, so a group may be only a fragment of its pathway.

1. cystathionine b lyase, EC 4.4.1.8
   L-Cystathionine + H2O → L-Homocysteine + Ammonium + Pyruvate  (cytosol)
   MetaNetX MNXR97016

2. methionine synthase, EC 2.1.1.13
   5-Methyltetrahydrofolate + L-Homocysteine → H+ + L-Methionine + 5,6,7,8-Tetrahydrofolate  (cytosol)
   Genes: PP_2375

3. methionine adenosyltransferase, EC 2.5.1.6
   ATP + H2O + L-Methionine → S-Adenosyl-L-methionine + Phosphate + Diphosphate  (cytosol)
   Genes: PP_4967
   MetaNetX MNXR101471

4. methionine oxidation spontaneous
   Hydrogen peroxide + L-Methionine → H2O + L-Methionine Sulfoxide  (cytosol)
   Genes: PP_s0001

5. L methionine S oxide reductase, EC 1.8.4.5
   L-Methionine Sulfoxide + Reduced thioredoxin → H2O + L-Methionine + Oxidized thioredoxin  (cytosol)
   Genes: ((PP_0336 or PP_1877) and PP_5069) or ((PP_0336 or PP_1877) and PP_5215) or ((PP_0336 or PP_1877) and PP_0510)

6. methionine oxidation 2 spontaneous
   Hydrogen peroxide + L-Methionine → H2O + L-methionine-R-sulfoxide  (cytosol)
   Genes: PP_s0001

7. L methionine R sulfoxide reductase, EC 1.8.4.14
   L-methionine-R-sulfoxide + Reduced thioredoxin → H2O + L-Methionine + Oxidized thioredoxin  (cytosol)
   Genes: ((PP_0336 or PP_1877) and PP_5069) or ((PP_0336 or PP_1877) and PP_5215) or ((PP_0336 or PP_1877) and PP_0510)

8. L-amino acid N-acyltransferase
   Acetyl-CoA + L-Methionine ⇌ N-Acetylmethionine + Coenzyme A + H+  (cytosol)
   Genes: PP_4846

9. homoserine O trans acetylase, EC 2.3.1.31
   Acetyl-CoA + L-Homoserine ⇌ O Acetyl L homoserine + Coenzyme A  (cytosol)
   Genes: PP_5097 and PP_5098

10. O acetylhomoserine thiol lyase, EC 4.2.99.8
   O Acetyl L homoserine + Hydrogen sulfide → Acetate + H+ + L-Homocysteine  (cytosol)
   Genes: PP_2001

11. Cystathionine beta-lyase, EC 4.4.1.8
   L-Cystathionine + H2O → L-Homocysteine + Ammonium + Pyruvate  (chloroplast)
   Genes: 31800_02781
   Rhea http://identifiers.org/rhea/13965, http://identifiers.org/rhea/13966

12. 5-methyltetrahydropteroyltriglutamate---homocysteine S-methyltransferase, EC 2.1.1.14
   H+ + L-Homocysteine + 5 Methyltetrahydropteroyltri L glutamate → Tetrahydropteroyltri L glutamate + L-Methionine  (mitochondrion)
   Genes: 31800_02367
   Rhea http://identifiers.org/rhea/21196, http://identifiers.org/rhea/21197

13. S-adenosylhomocysteine nucleosidase, EC 3.2.2.9
   S-Adenosyl-L-homocysteine + H2O → Adenine + S-Ribosyl-L-homocysteine  (cytosol)
   Genes: 12633_02768
   Rhea http://identifiers.org/rhea/17805, http://identifiers.org/rhea/17806